One subsystem of Path2Models BMID000000140774, a genome-scale metabolic model of Enterobacter cloacae subsp. cloacae (strain ATCC 13047 / DSM 30054 / NBRC 13535 / NCDC 279-56): 9 reactions and 11 genes.
The model assigns no subsystems; reactions are grouped by the KEGG pathway of their KEGG reaction, so a group may be only a fragment of its pathway. Arrows are two-way because the pipeline did not curate directions.

1. (S)-3-Hydroxybutanoyl-CoA hydro-lyase, EC 4.2.1.-, 4.2.1.116, 4.2.1.17, 4.2.1.55
   H2O + crotonoyl-CoA(4-) ⇌ (S)-3-hydroxybutanoyl-CoA(4-)  (intracellular)
   Genes: ECL_02148 or ECL_03682 or ECL_04951

2. (S)-3-Hydroxybutanoyl-CoA:NAD+ oxidoreductase, EC 1.1.1.157, 1.1.1.211, 1.1.1.35
   H(+) + NADH(2-) + acetoacetyl-CoA(4-) ⇌ (S)-3-hydroxybutanoyl-CoA(4-) + NAD(+)  (intracellular)
   Genes: ECL_03682 or ECL_04951 or ECL_02146

3. 2-oxoadipate dehydrogenase complex, EC 1.2.1.52, 1.2.4.2, 1.8.1.4, 2.3.1.61
   CoA + 2-oxoadipate(2-) + NAD(+) ⇌ NADH(2-) + CO(2) + glutaryl-CoA(5-)  (intracellular)
   Genes: ECL_03007

4. 3-(indol-3-yl)pyruvate carboxy-lyase [(2-indol-3-yl)acetaldehyde-forming], EC 4.1.1.43, 4.1.1.74
   H(+) + 3-(indol-3-yl)pyruvate ⇌ CO(2) + indole-3-acetaldehyde  (intracellular)
   Genes: ECL_03728

5. Indole-3-acetaldehyde:NAD+ oxidoreductase, EC 1.2.1.3
   H2O + indole-3-acetaldehyde + NAD(+) ⇌ 2 H(+) + NADH(2-) + indole-3-acetate  (intracellular)
   Genes: ECL_00728

6. 5-Hydroxyindoleacetaldehyde:NAD+ oxidoreductase, EC 1.2.1.3
   2 H(+) + NADH(2-) + (5-hydroxyindol-3-yl)acetate ⇌ (5-hydroxyindol-3-yl)acetaldehyde + H2O + NAD(+)  (intracellular)
   Genes: ECL_00728

7. 5-hydroxyindoleacetaldehyde:oxygen oxidoreductase, EC 1.2.3.1
   H(+) + (5-hydroxyindol-3-yl)acetate + hydrogen peroxide ⇌ (5-hydroxyindol-3-yl)acetaldehyde + H2O + dioxygen  (intracellular)
   Genes: ECL_00728

8. R02670, EC 1.11.1.21, 1.11.1.6
   2 H(+) + 2 hydrogen peroxide + 2 superoxide + Cinnavalininate ⇌ 2 3-hydroxyanthranilate + 4 dioxygen  (intracellular)
   Genes: ECL_02433 or ECL_05036

9. Acetyl-CoA:acetyl-CoA C-acetyltransferase, EC 2.3.1.16, 2.3.1.9
   CoA + acetoacetyl-CoA(4-) ⇌ 2 acetyl-CoA(4-)  (intracellular)
   Genes: ECL_02404 or ECL_04179

Subsystem: Tryptophan metabolism